AGORA2 Escherichia coli KTE3: Fructose and mannose metabolism
Organism: Escherichia coli KTE3
29 reactions and 57 genes.

- 2-(alpha-D-Mannosyl)-3-phosphoglycerate + Water ⇌ proton + 2(alpha-D-Mannosyl)-D-glycerate + hydrogenphosphate in the cytosol. alpha-D-mannosyl-3-phosphoglycerate phosphohydrolase, encoded by WP_000213425.1.
- beta-D-Fructose 2-phosphate + Water ⇌ D-Fructose + proton + hydrogenphosphate in the cytosol. D-Fructose 2-phosphate phosphatase, encoded by WP_001513821.1.
- ATP + D-Fructose → ADP + D-Fructose 6-phosphate + proton in the cytosol. Hexokinase (D-Fructose:ATP) (EC 2.7.1.1, 2.7.1.4), no gene assigned.
- ADP + D-Fructose 6-phosphate ⇌ AMP + D-Fructose 1,6-bisphosphate + proton in the cytosol. ADP:D-fructose-6-phosphate 1-phosphotransferase, encoded by WP_001363089.1 or WP_001361088.1 or WAU_RS01820.
- D-Mannitol 1-phosphate + Nicotinamide adenine dinucleotide ⇌ D-Fructose 6-phosphate + proton + Nicotinamide adenine dinucleotide - reduced in the cytosol. mannitol-1-phosphate 5-dehydrogenase (EC 1.1.1.17), encoded by (WP_071525855.1 or WP_001363068.1 or WAU_RS02580 or WP_071526771.1) or (WP_071526771.1 or WP_001363068.1 or WAU_RS02580 or WP_071525855.1).
- D-Mannose 6-phosphate ⇌ D-Fructose 6-phosphate in the cytosol. Mannose-6-Phosphate Isomerase (EC 5.3.1.8), encoded by WAU_RS10725 or WP_001170646.1 or WAU_RS12915.
- Nicotinamide adenine dinucleotide + D-Sorbitol 6-phosphate ⇌ D-Fructose 6-phosphate + proton + Nicotinamide adenine dinucleotide - reduced in the cytosol. sorbitol-6-phosphate dehydrogenase (EC 1.1.1.140), encoded by (WAU_RS07730 or WAU_RS23345 or WP_001195435.1) or (WP_001195435.1 or WAU_RS07730 or WAU_RS23345).
- ATP + D-Fructose → ADP + D-Fructose 1-phosphate + proton in the cytosol. Ketohexokinase (EC 2.7.1.3), encoded by WAU_RS00655.
- D-Fructose 1-phosphate ⇌ Dihydroxyacetone phosphate + D-Glyceraldehyde in the cytosol. D-Fructose 1-Phosphate D-Glyceraldehyde-3-Phosphate-Lyase (EC 4.1.2.13), encoded by WAU_RS06545 or WP_000440772.1.
- L-Fuculose 1-phosphate ⇌ Dihydroxyacetone phosphate + (S)-lactaldehyde in the cytosol. L-fuculose 1-phosphate aldolase (EC 4.1.2.17), encoded by (WAU_RS07195 or WAU_RS21445) or WAU_RS04915.
- L-Rhamnulose 1-phosphate ⇌ Dihydroxyacetone phosphate + (S)-lactaldehyde in the cytosol. Rhamnulose-1-phosphate aldolase (EC 4.1.2.19), encoded by WAU_RS01035 or WP_001179744.1.
- ATP + D-Glyceraldehyde → ADP + Glyceraldehyde 3-phosphate + proton in the cytosol. Triokinase (EC 2.7.1.28), encoded by WAU_RS18160 or WP_001331490.1.
- D-glucose ⇌ D-Fructose in the cytosol. xylose isomerase (EC 5.3.1.5), encoded by (WAU_RS02725 or WP_001149592.1) or (WAU_RS23320 or WP_000789981.1).
- ATP + Erythritol ⇌ ADP + D-Erythritol 4-phosphate in the cytosol. ATP:erythritol 4-phosphotransferase, encoded by WAU_RS00920 or WP_000136788.1.
- beta-D-fructofuranose 2,6-bisphosphate(4-) + Water → D-Fructose 6-phosphate + hydrogenphosphate in the cytosol. Fructose-2, 6-Bisphosphate 2-Phosphatase (EC 3.1.3.46), encoded by WAU_RS00835 or WAU_RS00825 or WAU_RS18330 or WAU_RS00840.
- L-fucose ⇌ L-fuculose in the cytosol. L-fucose isomerase (EC 5.3.1.25), encoded by WAU_RS07185 or WP_000724161.1.
- ATP + L-fuculose → ADP + L-Fuculose 1-phosphate + proton in the cytosol. L-fuculokinase (EC 2.7.1.51), encoded by (WAU_RS07180 or WP_000808350.1) or WP_001171671.1.
- ATP + L-fucose → ADP + L-Fucose 1-phosphate + proton in the cytosol. Fucokinase (EC 2.7.1.52), encoded by WP_000091263.1 or WAU_RS10155.
- ATP + D-Mannose → ADP + proton + D-Mannose 6-phosphate in the cytosol. Hexokinase (D-Mannose:ATP) (EC 2.7.1.1, 2.7.1.7), no gene assigned.
- D-Mannose 1-phosphate ⇌ D-Mannose 6-phosphate in the cytosol. Phosphomannomutase (EC 5.4.2.8), encoded by WAU_RS10730.
- GDP + proton + D-Mannose 1-phosphate → GDP-alpha-D-mannose(2-) + hydrogenphosphate in the cytosol. Mannose-1-Phosphate Guanylyltransferase (GDP) (EC 2.7.7.22), encoded by WAU_RS10725 or WAU_RS10725.
- GDP-alpha-D-mannose(2-) → GDP-4-dehydro-6-deoxy-alpha-D-mannose(2-) + Water in the cytosol. GDP-D-Mannose Dehydratase (EC 4.2.1.47), encoded by WAU_RS10705 or WP_000048190.1.
- GDP-4-dehydro-6-deoxy-alpha-D-mannose(2-) + proton + Nicotinamide adenine dinucleotide phosphate - reduced → GDP-L-fucose(2-) + Nicotinamide adenine dinucleotide phosphate in the cytosol. GDP-L-Fucose Synthase (EC 1.1.1.271), encoded by WAU_RS10710.
- Water + mannotriose (beta-1,4) ⇌ D-Galactose + Melibiose in the cytosol. Alpha-galactosidase (EC 3.2.1.22), encoded by WAU_RS22730.
- Water + D-Mannitol 1-phosphate → D-Mannitol + hydrogenphosphate in the cytosol. mannitol 1 phosphatase, encoded by WAU_RS15935.
- L-Rhamnose ⇌ L-Rhamnulose in the cytosol. L-rhamnose isomerase (EC 5.3.1.14), encoded by (WP_001298699.1 or WAU_RS01030) or (WAU_RS01030 or WP_001298699.1).
- ATP + L-Rhamnulose → ADP + proton + L-Rhamnulose 1-phosphate in the cytosol. rhamnulokinase (EC 2.7.1.5), encoded by WP_000144110.1 or WAU_RS01025.
- Water + Nicotinamide adenine dinucleotide + Salicylaldehyde ⇌ 2 proton + Nicotinamide adenine dinucleotide - reduced + Salicylic acid, o-Hydroxybenzoic acid in the cytosol. salicylaldehyde:NAD+ oxidoreductase, encoded by WAU_RS03430 or WP_001289178.1 or WP_000799949.1.
- Nicotinamide adenine dinucleotide phosphate - reduced + L-Sorbose 1-phosphate ⇌ Nicotinamide adenine dinucleotide phosphate + D-Sorbitol 6-phosphate in the cytosol. L-sorbose 1-phosphate reductase (EC 1.1.1.-), encoded by WAU_RS23370 or WP_000853190.1.